2702.475 (emmamglass/bacterialvaginosis_interactions): Carbon fixation in photosynthetic organisms
Organism: Gardnerella vaginalis
3 reactions and 3 genes.
The model file names no subsystems; reactions are grouped by the subsystem or pathway that their identifiers have in BiGG, VMH, KEGG or MetaCyc, so a group may be only a fragment of its pathway.
Identifiers like gvg:HMPREF0421_20576 are KEGG genes, often of other species, which seem to stand in for this genome's matching genes.

reaction | equation | compartment | EC | gene rule | PMID
D-fructose-6-phosphate D-erythrose-4-phosphate-lyase (adding phosphate, acetyl-phosphate-forming) | 6-O-phosphonato-beta-D-fructofuranose + Phosphate → H2O + Acetylphosphate + D-Erythrose4-phosphate | cytosol | 4.1.2.22 | gvg:HMPREF0421_20576 | -
Sedoheptulose 1,7-Bisphosphate D-Glyceraldehyde-3-Phosphate-Lyase | Glycerone-phosphate + D-Erythrose4-phosphate ⇌ Sedoheptulose 1,7-bisphosphate | cytosol | 4.1.2.-, 4.1.2.13 | gva:HMPREF0424_0114 | -
Transketolase, Putative | D-fructose-6-phosphate + Glyceraldehyde3-phosphate ⇌ D-Xylulose5-phosphate + D-Erythrose4-phosphate | cytosol | 2.2.1.1 | gva:HMPREF0424_0902 | -